AGORA2 Lactobacillus jensenii 115 3 CHN: Squalene and cholesterol synthesis
Organism: Lactobacillus jensenii 115 3 CHN
6 reactions and 12 genes.
Reactions are grouped by the subsystem they have in other AGORA2 strains.

- 2 H+ + Hydroxymethylglutaryl-CoA + 2 NADH => CoA + (R)-mevalonate + 2 NAD+ in the cytoplasm. Hydroxymethylglutaryl CoA reductase (ir) (EC 1.1.1.88), encoded by HMPREF0974_RS02255.
- ATP + (R)-mevalonate => (R)-5-phosphonatomevalonate(3-) + ADP + H+ in the cytoplasm. Mevalonate Kinase (ATP) Cytosol, encoded by WP_006587328.1 or HMPREF0974_RS00465 or HMPREF0974_RS07395 or WP_006586199.1.
- (R)-5-phosphonatomevalonate(3-) + ATP => (R)-5-Diphosphomevalonate + ADP in the cytoplasm. Phosphomevalonate Kinase, Cytosol, encoded by WP_006587329.1 or HMPREF0974_RS00475.
- (R)-5-Diphosphomevalonate + ATP => ADP + CO2 + Isopentenyl diphosphate + phosphate in the cytoplasm. Diphosphomevalonate Decarboxylase, Cytosol, encoded by WP_006586771.1 or HMPREF0974_RS00470.
- Isopentenyl diphosphate <=> Dimethylallyl diphosphate in the cytoplasm. Isopentenyl-Diphosphate D-Isomerase (EC 5.3.3.2), encoded by HMPREF0974_RS00480.
- CoA + H+ + Hydroxymethylglutaryl-CoA <=> Acetoacetyl-CoA + Acetyl-CoA + H2O in the cytoplasm. Hydroxymethylglutaryl CoA synthase (EC 2.3.3.10), encoded by HMPREF0974_RS02250 or WP_006587060.1.

Genes: WP_006586771.1, HMPREF0974_RS00470, HMPREF0974_RS02255, HMPREF0974_RS02250, WP_006587060.1, HMPREF0974_RS00480, WP_006587328.1, HMPREF0974_RS00465, HMPREF0974_RS07395, WP_006586199.1, WP_006587329.1, HMPREF0974_RS00475